Glycine, serine, alanine, and threonine metabolism in Aggregatibacter aphrophilus NJ8700
Subsystem of Aggregatibacter aphrophilus NJ8700 (cgj-tang/MAMBO_MCMC_run), a genome-scale metabolic model of Aggregatibacter aphrophilus NJ8700. It holds 5 reactions and 5 genes.
The model file names no subsystems; reactions are grouped by the subsystem or pathway that their identifiers have in BiGG, VMH, KEGG or MetaCyc, so a group may be only a fragment of its pathway.

1. aspartate kinase, irreversible (ASPKi)
   L-aspartate(1-) + ATP => 4-Phospho-L-aspartate + ADP  (cytosol)
   Genes: 634176.4.peg.1311 or 634176.4.peg.137 or 634176.4.peg.138

2. glycerate dehydrogenase (GLYD), EC 1.1.1.29
   H+ + 3-hydroxypyruvate + NADH <=> D-glycerate + NAD+  (cytosol)
   Genes: g.2675.peg.1537 or g.2675.peg.1537

3. Glycerate dehydrogenase (NADP) (GLYDy), EC 1.1.1.79, 1.1.1.81
   H+ + 3-hydroxypyruvate + NADPH <=> D-glycerate + NADP+  (cytosol)
   Genes: g.2675.peg.1537 or g.2675.peg.1537

4. homoserine dehydrogenase (NADH) (HSDx), EC 1.1.1.3
   L-homoserine + NAD+ <=> L-Aspartate 4-semialdehyde + H+ + NADH  (cytosol)
   Genes: 634176.4.peg.137 or 634176.4.peg.138

5. 3-Phospho-D-glycerateNAD+ 2-oxidoreductase (PGCDr), EC 1.1.1.95
   3-Phospho-D-glycerate + NAD+ <=> 3-phosphonatooxypyruvate(3-) + H+ + NADH  (cytosol)
   Genes: 634176.4.peg.2204

Genes: 634176.4.peg.1311, 634176.4.peg.137, 634176.4.peg.138, g.2675.peg.1537, 634176.4.peg.2204